Lactobacillus rhamnosus LOCK900 (Tjmoutinho/Lactobacillus), a genome-scale metabolic model of Lacticaseibacillus rhamnosus: subsystems with one or two reactions
The model file names no subsystems; reactions are grouped by the subsystem or pathway that their identifiers have in BiGG, VMH, KEGG or MetaCyc, so a group may be only a fragment of its pathway.

1. trans-2-Methyl-5-isopropylhexa-2,5-dienal dehydrogenase, EC 1.2.1.-
   H2O + NAD + trans-2-Methyl-5-isopropylhexa-2,5-dienal <-> NADH + 2 H+ + trans-2-Methyl-5-isopropylhexa-2,5-dienoic acid  (cytosol)
   Genes: 1316933_._3_._peg_._102
2. cis-2-Methyl-5-isopropylhexa-2,5-dienal dehydrogenase, EC 1.2.1.-
   H2O + NAD + cis-2-Methyl-5-isopropylhexa-2,5-dienal <-> NADH + 2 H+ + cis-2-Methyl-5-isopropylhexa-2,5-dienoic acid  (cytosol)
   Genes: 1316933_._3_._peg_._102
Subsystem: Limonene and pinene degradation

1. S-ribosylhomocysteine lyase, EC 4.4.1.21
   S-Ribosylhomocysteine -> Homocysteine + 4-5-dihydroxy-2-3-pentanedione  (cytosol)
   Genes: 1316933_._3_._peg_._692
Subsystem: S-adenosyl-L-methionine cycle I

1. Guanosine aminohydrolase, EC 3.5.4.15
   H2O + H+ + Guanosine <-> NH3 + Xanthosine  (cytosol)
   Genes: 1316933_._3_._peg_._1376
Subsystem: superpathway of purines degradation in plants

1. sn-glycerol 3-phosphate:ubiquinone-8 oxidoreductase, EC 1.1.5.3, 1.1.99.5
   Glycerol-3-phosphate + Ubiquinone-8 -> Glycerone-phosphate + Ubiquinol-8  (cytosol)
   Genes: 1316933_._3_._peg_._586
2. anaerobic glycerol-3-phosphate dehydrogenase, EC 1.1.5.3, 1.1.99.5
   Glycerol-3-phosphate + 2-Demethylmenaquinone 8 <-> Glycerone-phosphate + 2-Demethylmenaquinol 8  (cytosol)
   Genes: 1316933_._3_._peg_._586
Subsystem: glycerol-3-phosphate to cytochrome bo oxidase electron transfer

1. D-arabinose-5-phosphate aldose-ketose-isomerase, EC 5.3.1.13
   D-Arabinose5-phosphate <-> D-Ribulose5-phosphate  (cytosol)
   Genes: 1316933_._3_._peg_._2633
Subsystem: superpathway of (Kdo)2-lipid A biosynthesis

1. diphosphate phosphohydrolase, EC 3.6.1.1
   H2O + PPi -> 2 Phosphate + H+  (cytosol)
   Genes: 1316933_._3_._peg_._1360
Subsystem: (aminomethyl)phosphonate degradation

1. N-Acetyl-beta-alanine amidohydrolase, EC 3.5.1.21
   H2O + N-Acetyl-beta-alanine <-> Acetate + beta-Alanine  (cytosol)
   Genes: 1316933_._3_._peg_._1765 or 1316933_._3_._peg_._313
2. beta-alanyl-CoA ammonia-lyase (acryloyl-CoA-forming), EC 4.3.1.6
   beta-Alanyl-CoA <-> NH3 + Acrylyl-CoA  (cytosol)
   Genes: 1316933_._3_._peg_._2752
Subsystem: beta-Alanine metabolism

1. CTP:ethanolamine-phosphate cytidylyltransferase, EC 2.7.7.14
   CTP + Ciliatine <-> PPi + H+ + CMPciliatine  (cytosol)
   Genes: 1316933_._3_._peg_._1640
Subsystem: Phosphonate and phosphinate metabolism

1. 2-deoxy-D-gluconate 3-dehydrogenase, EC 1.1.1.125
   NAD + 2-Deoxy-D-gluconate <-> NADH + H+ + 3-Dehydro-2-deoxy-D-gluconate  (cytosol)
   Genes: 1316933_._3_._peg_._2634
Subsystem: 2-deoxy-D-glucose 6-phosphate degradation

1. N-(D-1-carboxyethyl)-beta-alanine:NAD+ oxidoreductase (beta-alanine-forming), EC 1.5.1.26
   H2O + NAD + beta-Alanopine <-> NADH + Pyruvate + H+ + beta-Alanine  (cytosol)
   Genes: 1316933_._3_._peg_._1332
Subsystem: pyruvate fermentation to opines

1. Acetyl-CoA:acetyl-CoA C-acetyltransferase, EC 2.3.1.9
   2 Acetyl-CoA <-> CoA + Acetoacetyl-CoA  (cytosol)
   Genes: 1316933_._3_._peg_._1744 or 1316933_._3_._peg_._1744
2. primary_alcohol:NAD+ oxidoreductase, EC 1.1.1.1, 1.1.1.71
   NAD + 1-Alcohol <-> NADH + H+ + RCHO  (cytosol)
   Genes: 1316933_._3_._peg_._2617 or 1316933_._3_._peg_._699
Subsystem: Fatty Acid Degradation

1. rxn07312, EC 2.1.1.41
   S-Adenosyl-L-methionine + Cycloartenol <-> S-Adenosyl-homocysteine + H+ + 24-Methylenecycloartanol  (cytosol)
   Genes: 1316933_._3_._peg_._1331
2. S-Adenosyl-L-methionine:zymosterol C-methyltransferase, EC 2.1.1.41
   S-Adenosyl-L-methionine + Zymosterol <-> S-Adenosyl-homocysteine + H+ + Fecosterol  (cytosol)
   Genes: 1316933_._3_._peg_._1331
Subsystem: Steroid biosynthesis

1. sucrose:sucrose 1'-beta-D-fructosyltransferase, EC 2.4.1.99
   2 Sucrose <-> D-Glucose + 1F-beta-D-Fructosylsucrose  (cytosol)
   Genes: 1316933_._3_._peg_._1763 or 1316933_._3_._peg_._2698
Subsystem: fructan biosynthesis

1. glycerol transport in/out via diffusion reversible
   Glycerol [cytosol] <-> Glycerol [extracellular]
   Genes: 1316933_._3_._peg_._585 or 1316933_._3_._peg_._727
Subsystem: glycerol degradation I

1. ATP:3'-dephospho-CoA 5-triphosphoribosyltransferase, EC 2.4.2.52, 2.7.8.25
   ATP + Dephospho-CoA <-> Adenine + 2'-(5''-triphosphoribosyl)-3'-dephospho-CoA  (cytosol)
   Genes: 1316933_._3_._peg_._1100
Subsystem: citrate lyase activation

1. rxn03762, EC 2.5.1.66
   L-Arginine + Glyceraldehyde3-phosphate <-> Phosphate + H+ + L-N2-(2-Carboxyethyl)arginine  (cytosol)
   Genes: 1316933_._3_._peg_._2480
Subsystem: Clavulanic acid biosynthesis

1. Acylamide aminohydrolase, EC 3.5.1.4
   H2O + Benzamide -> NH3 + Benzoate  (cytosol)
   Genes: 1316933_._3_._peg_._2838
Subsystem: Aminobenzoate degradation

1. acetyl-CoA:acetoacetyl-CoA C-acetyltransferase (thioester-hydrolysing, carboxymethyl-forming), EC 2.3.3.10, 4.1.3.5
   H2O + Acetyl-CoA + Acetoacetyl-CoA -> CoA + H+ + HMG-CoA  (cytosol)
   Genes: 1316933_._3_._peg_._1742
Subsystem: Synthesis and degradation of ketone bodies

1. Glutathione: 15-HPETE oxidoreductase, EC 1.11.1.9
   2 GSH + 15(S)-HPETE <-> H2O + Oxidized glutathione + 15(S)-HETE  (cytosol)
   Genes: 1316933_._3_._peg_._781
2. Glutathione: 5-HPETE oxidoreductase, EC 1.11.1.9
   2 GSH + 5(S)-HPETE <-> H2O + Oxidized glutathione + 5-HETE  (cytosol)
   Genes: 1316933_._3_._peg_._781
Subsystem: Arachidonic acid metabolism

1. rxn07261, EC 2.7.8.1
   CMP + 2 H+ + Plasmenylethanolamine <-> CDPethanolamine + 1-Alkenyl-2-acylglycerol  (cytosol)
   Genes: 1316933_._3_._peg_._1213
2. CDPethanolamine:1-alkyl-2-acylglycerol ethanolaminephosphotransferase, EC 2.7.8.1
   CDPethanolamine + 1-Alkyl-2-acylglycerol <-> CMP + 2 H+ + 1-Alkyl-2-acylglycerophosphoethanolamine  (cytosol)
   Genes: 1316933_._3_._peg_._1213
Subsystem: Ether lipid metabolism

1. ATP:lipoate adenylyltransferase, EC 2.7.7.63
   ATP + Lipoate <-> PPi + Lipoyl-AMP  (cytosol)
   Genes: 1316933_._3_._peg_._1419
Subsystem: Lipoic acid metabolism

1. UDP galactose:undecaprenyl-phosphate galactose phosphotransferase, EC 2.7.8.6
   UDP-galactose + Undecaprenylphosphate <-> UMP + alpha-D-Galactosyl-diphosphoundecaprenol  (cytosol)
   Genes: 1316933_._3_._peg_._1905 or 1316933_._3_._peg_._1941
Subsystem: succinoglycan biosynthesis

1. selenophosphate:L-seryl-tRNASec selenium transferase, EC 2.9.1.1
   H+ + Selenophosphate + L-Seryl-tRNA(Sec) <-> Phosphate + L-Selenocysteinyl-tRNA(Sec)  (cytosol)
   Genes: 1316933_._3_._peg_._1646 or 1316933_._3_._peg_._869
Subsystem: Selenocompound metabolism

1. rxn03921, EC 1.2.1.-
   H2O + NAD + 1-Hydroxy-2-naphthaldehyde <-> NADH + 2 H+ + 1-Hydroxy-2-naphthoate  (cytosol)
   Genes: 1316933_._3_._peg_._102
2. 2-formylbenzoate:NAD+ oxidoreductase, EC 1.2.1.78
   H2O + NAD + o-Formylbenzoic acid <-> NADH + 2 H+ + Phthalate  (cytosol)
   Genes: 1316933_._3_._peg_._102
Subsystem: Polycyclic aromatic hydrocarbon degradation

1. 6-Amino-2-oxohexanoate cyclation
   2-Oxo-6-aminocaproate -> H2O + H+ + delta1-Piperideine-2-carboxylate  (cytosol)
2. N2-(D-1-carboxylethyl)-L-lysine:NADP+ oxidoreductase (L-lysine-forming), EC 1.5.1.16
   H2O + NADP + Lysopine <-> NADPH + Pyruvate + L-Lysine + H+  (cytosol)
   Genes: 1316933_._3_._peg_._1766
Subsystem: Lysine degradation

1. S-Adenosyl-L-methionine:5,7,4'-trihydroxyflavone 4'-O-methyltransferase, EC 2.1.1.75
   S-Adenosyl-L-methionine + Apigenin <-> S-Adenosyl-homocysteine + H+ + Acacetin  (cytosol)
   Genes: 1316933_._3_._peg_._2011
Subsystem: Flavone and flavonol biosynthesis

1. Farnesyl diphosphate:Isopentenyl diphosphate farnesyl cistransferase, EC 2.5.1.-
   Isopentenyldiphosphate + Farnesyldiphosphate -> PPi + H+ + trans,trans,cis-Geranylgeranyl diphosphate  (cytosol)
   Genes: 1316933_._3_._peg_._1533
Subsystem: rubber biosynthesis

1. nitrite:NADP+ oxidoreductase, EC 1.7.1.2, 1.7.1.3
   H2O + NADP + Nitrite <-> NADPH + H+ + Nitrate  (cytosol)
   Genes: 1316933_._3_._peg_._798
Subsystem: Nitrogen metabolism

1. dimethylallyl-diphosphate:leachianone-G 2''-dimethylallyltransferase, EC 2.5.1.71
   DMAPP + Leachianone G <-> PPi + H+ + Sophoraflavanone G  (cytosol)
   Genes: 1316933_._3_._peg_._1609
Subsystem: sophoraflavanone G biosynthesis

1. Phosphoenolpyruvate:glycerone phosphotransferase, EC 2.7.1.121
   Phosphoenolpyruvate + Glycerone <-> Pyruvate + Glycerone-phosphate  (cytosol)
   Genes: 1316933_._3_._peg_._470 or 1316933_._3_._peg_._470 or 1316933_._3_._peg_._471 or 1316933_._3_._peg_._472
Subsystem: glycerol degradation V

1. rxn11040, EC 1.1.1.343, 1.1.1.44
   NAD + 6-Phospho-D-gluconate <-> NADH + CO2 + D-Ribulose5-phosphate  (cytosol)
   Genes: 1316933_._3_._peg_._1634 or 1316933_._3_._peg_._259
Subsystem: heterolactic fermentation

1. F(1)-ATPase, EC 3.6.3.14, 7.1.2.2
   ADP [cytosol] + Phosphate [cytosol] + 4 H+ [extracellular] <-> H2O [cytosol] + ATP [cytosol] + 3 H+ [cytosol]
   Genes: 1316933_._3_._peg_._1105 and 1316933_._3_._peg_._1106 and 1316933_._3_._peg_._1107 and 1316933_._3_._peg_._1109 and 1316933_._3_._peg_._1110
Subsystem: ATP biosynthesis

1. alanine racemase, EC 5.1.1.1
   L-Alanine <-> D-Alanine  (cytosol)
   Genes: 1316933_._3_._peg_._2470 or 1316933_._3_._peg_._242
2. D-AlanineD-Alanine ligase (ADP-forming), EC 6.3.2.4
   ATP + 2 D-Alanine -> ADP + Phosphate + H+ + Ala-Ala  (cytosol)
Subsystem: D-Alanine metabolism

1. CTP:3-deoxy-D-manno-octulosonate cytidylyltransferase, EC 2.7.7.38
   CTP + KDO -> PPi + H+ + CMP-KDO  (cytosol)
   Genes: 1316933_._3_._peg_._1532
Subsystem: Lipopolysaccharide biosynthesis

1. D-lactate dehydrogenase, EC 1.1.-.-, 1.1.2.4, 1.1.5.-
   D-Lactate + Ubiquinone-8 -> Pyruvate + Ubiquinol-8  (cytosol)
   Genes: 1316933_._3_._peg_._150 or 1316933_._3_._peg_._2075
Subsystem: superpathway of methylglyoxal degradation

1. dihydronicotinamide adenine dinucleotide-coenzyme Q reductase, EC 1.6.5.2, 1.6.5.3, 1.6.5.9
   NADH + H+ + Ubiquinone-8 -> NAD + Ubiquinol-8  (cytosol)
   Genes: 1316933_._3_._peg_._2486
Subsystem: aerobic respiration I (cytochrome c)

1. 2'-hydroxybiphenyl-2-sulfinate sulfohydrolase, EC 3.13.1.3
   H2O + 2'-Hydroxybiphenyl-2-sulfinate <-> Sulfite + 2-Biphenylol  (cytosol)
   Genes: 1316933_._3_._peg_._2620 or 1316933_._3_._peg_._404
Subsystem: dibenzothiophene desulfurization

1. 3-Ketolactose galactohydrolase, EC 3.2.1.23
   H2O + 3-Ketolactose <-> beta-D-Glucose + 3-Keto-beta-D-galactose  (cytosol)
   Genes: 1316933_._3_._peg_._314 or 1316933_._3_._peg_._315
Subsystem: lactose degradation II

1. violaxanthin-neoxanthin isomerase (epoxide-opening), EC 5.3.99.9
   Violaxanthin <-> Neoxanthin  (cytosol)
   Genes: 1316933_._3_._peg_._2053 or 1316933_._3_._peg_._2269
2. violaxanthin-neoxanthin isomerase (epoxide-opening), EC 5.3.99.9
   9'-cis-Neoxanthin <-> 9-cis-Violaxanthin  (cytosol)
   Genes: 1316933_._3_._peg_._2053 or 1316933_._3_._peg_._2269
Subsystem: Carotenoid biosynthesis

1. (Z)-phenylacetaldehyde-oxime hydro-lyase, EC 4.99.1.7
   (Z)-Phenylacetaldehyde oxime <-> H2O + Benzyl cyanide  (cytosol)
   Genes: 1316933_._3_._peg_._2470
Subsystem: Cyanoamino acid metabolism

1. geranylgeranyl-diphosphate:isopentenyl-diphosphate transtransferase, EC 2.5.1.81
   Isopentenyldiphosphate + Geranylgeranyl diphosphate -> PPi + H+ + pendp  (cytosol)
   Genes: (1316933_._3_._peg_._2096 or 1316933_._3_._peg_._2226) or 1316933_._3_._peg_._2225
Subsystem: ophiobolin F biosynthesis

1. Trichloroethanol:NAD+ oxidoreductase, EC 1.1.1.1
   NADH + H+ + Chloral hydrate <-> H2O + NAD + Trichloroethanol  (cytosol)
   Genes: 1316933_._3_._peg_._2617 or 1316933_._3_._peg_._699
Subsystem: Metabolism of xenobiotics by cytochrome P450

1. CMP-N-acetylneuraminate:alpha-N-acetylneuraminyl-2,3-beta-D-galactoside alpha-2,8-N-acetylneuraminyltransferase, EC 2.4.99.8
   CMP-N-acetylneuraminate + GM3 <-> CMP + H+ + GD3  (cytosol)
   Genes: 1316933_._3_._peg_._1588
2. D-Galactosyl-N-acetyl-D-galactosaminyl-(N-acetylneuraminyl)-D- galactosyl-D-glucosylceramide galactohydrolase, EC 3.2.1.23
   H2O + GM1 <-> Galactose + GM2  (cytosol)
   Genes: 1316933_._3_._peg_._314 or 1316933_._3_._peg_._315
Subsystem: Glycosphingolipid biosynthesis - ganglio series

1. 4-Carboxymuconolactone carboxy-lyase, EC 4.1.1.44
   H+ + 4-Carboxymuconolactone -> CO2 + 3-oxoadipate-enol-lactone  (cytosol)
   Genes: 1316933_._3_._peg_._1158 or 1316933_._3_._peg_._1159
2. 4-hydroxybenzoate,NADH:oxygen oxidoreductase (1-hydroxylating, decarboxylating), EC 1.14.13.64
   H2O + NAD + CO2 + Quinol -> NADH + O2 + 2 H+ + 4-Hydroxybenzoate  (cytosol)
Subsystem: Benzoate degradation

1. acyl-coenzyme A ligase, EC 6.2.1.3
   ATP + CoA + ocdca -> PPi + AMP + H+ + strcoa  (cytosol)
   Genes: 1316933_._3_._peg_._2372
2. acyl-coenzyme A ligase, EC 6.2.1.3
   ATP + CoA + Myristic acid -> PPi + AMP + H+ + Myristoyl-CoA  (cytosol)
   Genes: 1316933_._3_._peg_._2372
Subsystem: long-chain fatty acid activation

1. rxn02604, EC 3.2.1.119
   Mandelonitrile + Vicianose <-> H2O + (R)-Vicianin  (cytosol)
   Genes: 1316933_._3_._peg_._2646 or 1316933_._3_._peg_._418
Subsystem: vicianin bioactivation

1. rxn04658, EC 1.2.1.-
   NADPH + H+ + N2-Acetyl-L-aminoadipyl-delta-phosphate -> NADP + Phosphate + N2-Acetyl-L-aminoadipate semialdehyde  (cytosol)
   Genes: 1316933_._3_._peg_._102
Subsystem: L-lysine biosynthesis V

1. 2-Oxoglutarate dehydrogenase complex, EC 1.2.1.M9, 1.2.4.2, 1.8.1.4
   NAD + CoA + 2-Oxoglutarate <-> NADH + CO2 + Succinyl-CoA  (cytosol)
   Genes: 1316933_._3_._peg_._487
Subsystem: superpathway of cytosolic glycolysis (plants), pyruvate dehydrogenase and TCA cycle

1. 5-fluorouridine monophosphate:diphosphate phospho-alpha-D-ribosyl-transferase, EC 2.4.2.10
   PRPP + 5-FU <-> PPi + 5-Fluorouridine monophosphate  (cytosol)
   Genes: 1316933_._3_._peg_._1713
2. 5'-deoxy-5-fluorocytidine aminohydrolase, EC 3.5.4.5
   H2O + H+ + 5'-Deoxy-5-fluorocytidine <-> NH3 + Doxifluridine  (cytosol)
   Genes: 1316933_._3_._peg_._1591
Subsystem: Drug metabolism - other enzymes

1. AMID5, EC 3.5.1.4
   H2O + Acrylamide -> NH3 + Acrylate  (cytosol)
   Genes: 1316933_._3_._peg_._2838
Subsystem: Styrene degradation

1. methyloxaloacetate carboxy-lyase (2-oxobutanoate-forming), EC 4.1.1.3
   CO2 + 2-Oxobutyrate <-> H+ + Methyloxaloacetate  (cytosol)
   Genes: 1316933_._3_._peg_._1438
Subsystem: C5-Branched dibasic acid metabolism

1. 4-Hydroxyphenylpyruvate:oxygen oxidoreductase (decarboxylating), EC 1.2.3.13
   O2 + 2 p-hydroxyphenylpyruvate <-> 2 CO2 + 2 4-Hydroxyphenylacetate  (cytosol)
   Genes: 1316933_._3_._peg_._1740 or 1316933_._3_._peg_._2060
2. 3,4-Dihydroxyphenylethyleneglycol:NAD+ oxidoreductase, EC 1.1.1.1
   NAD + 3,4-Dihydroxyphenylethyleneglycol <-> NADH + H+ + 3,4-Dihydroxymandelaldehyde  (cytosol)
   Genes: 1316933_._3_._peg_._2617 or 1316933_._3_._peg_._699
Subsystem: Tyrosine metabolism

1. ATP:Sedoheptulose 7-phosphate 1-phosphotransferase, EC 2.7.1.11
   ATP + Sedoheptulose7-phosphate <-> ADP + H+ + Sedoheptulose 1,7-bisphosphate  (cytosol)
   Genes: 1316933_._3_._peg_._1307 or 1316933_._3_._peg_._1149
Subsystem: sedoheptulose bisphosphate bypass

1. D-glucose-6-phosphate:NADP+ 1-oxidoreductase, EC 1.1.1.363, 1.1.1.49
   NADP + D-glucose-6-phosphate <-> NADPH + H+ + 6-phospho-D-glucono-1-5-lactone  (cytosol)
   Genes: 1316933_._3_._peg_._702
Subsystem: pentose phosphate pathway (oxidative branch) I

1. S-adenosyl-L-methionine:S-adenosyl-L-methionine 3-amino-3-carboxypropyltransferase, EC 2.5.1.43
   3 S-Adenosyl-L-methionine <-> 4 H+ + 3 5-Methylthioadenosine + Nicotianamine  (cytosol)
   Genes: 1316933_._3_._peg_._521
Subsystem: 2'-deoxymugineic acid phytosiderophore biosynthesis

1. D-Arabinonate hydro-lyase, EC 4.2.1.5
   D-Arabinonate <-> H2O + 2-Dehydro-3-deoxy-D-xylonate  (cytosol)
   Genes: 1316933_._3_._peg_._467
Subsystem: superpathway of pentose and pentitol degradation

1. S-adenosyl-L-methionine:N,N-dimethylglycine N-methyltransferase, EC 2.1.1.-, 2.1.1.157, 2.1.1.161
   S-Adenosyl-homocysteine + H+ + BET -> S-Adenosyl-L-methionine + Dimethylglycine  (cytosol)
2. S-adenosyl-L-methionine:sarcosine N-methyltransferase, EC 2.1.1.-, 2.1.1.156, 2.1.1.157
   S-Adenosyl-homocysteine + H+ + Dimethylglycine -> S-Adenosyl-L-methionine + Sarcosine  (cytosol)
Subsystem: glycine betaine biosynthesis IV (from glycine)

1. UDP-N-acetyl-D-mannosamine:N-acetyl-beta-D-glucosaminyldiphosphoundecaprenol beta-1,4-N-acetylmannosaminyltransferase, EC 2.4.1.187
   UDP-N-acetyl-D-mannosamine + Undecaprenyl diphospho N-acetyl-glucosamine -> UDP + N-Acetyl-beta-D-mannosaminyl-1,4-N-acetyl-D- glucosaminyldiphosphoundecaprenol  (cytosol)
Subsystem: poly(ribitol phosphate) wall teichoic acid biosynthesis I (B. subtilis)

1. (S)-3-methyl-2-oxopentanoate:NAD+ 2-oxidoreductase (CoA-methylbutanoylating), EC 1.2.1.-, 1.2.1.25
   NAD + CoA + 3MOP -> NADH + CO2 + 2-Methylbutyryl-CoA  (cytosol)
Subsystem: L-isoleucine degradation I

1. 4-methyl-2-oxopentanoate:NAD+ oxidoreductase (CoA-mehtylpropanoylating), EC 1.2.1.25
   NAD + CoA + 4MOP -> NADH + CO2 + Isovaleryl-CoA  (cytosol)
Subsystem: L-leucine degradation I

1. UDP-N-acetyl-D-glucosamine:undecaprenyl-phosphate N-acetyl-D-glucosamine phosphotransferase, EC 2.7.8.33
   UDP-N-acetylglucosamine + Undecaprenylphosphate -> UMP + Undecaprenyl diphospho N-acetyl-glucosamine  (cytosol)
Subsystem: enterobacterial common antigen biosynthesis

1. 1,4-dihydroxy-2-naphthoate octaprenyltransferase, EC 2.5.1.74
   1-4-Dihydroxy-2-naphthoate + Farnesylfarnesylgeraniol -> CO2 + PPi + 2-Demethylmenaquinol 8  (cytosol)
2. S-adenosylmethione:2-demthylmenaquinole methyltransferase (menaquinone 8), EC 2.1.1.163
   S-Adenosyl-L-methionine + 2-Demethylmenaquinol 8 -> S-Adenosyl-homocysteine + H+ + Menaquinol 8  (cytosol)
Subsystem: superpathway of chorismate metabolism